One subsystem of AGORA2 Klebsiella pneumoniae pneumoniae MGH78578, a genome-scale metabolic model of Klebsiella pneumoniae pneumoniae MGH78578, version 2.01: 10 reactions and 7 genes.
Reactions are grouped by the subsystem they have in other AGORA2 strains.

1. 1-deoxy-D-xylulose 5-phosphate synthase, EC 4.1.3.37
   Glyceraldehyde 3-phosphate + H+ + Pyruvate -> CO2 + 1-deoxy-D-xylulose 5-phosphate  (cytoplasm)
   Genes: 272620.3.376.peg
   MetaNetX MNXR55306

2. 1-deoxy-D-xylulose reductoisomerase, reversible, EC 1.1.1.267
   1-deoxy-D-xylulose 5-phosphate + H+ + NADPH <-> 2-C-methyl-D-erythritol 4-phosphate + NADP+  (cytoplasm)
   Genes: 272620.3.peg.190
   MetaNetX MNXR1818

3. 2-C-methyl-D-erythritol 4-phosphate cytidylyltransferase, EC 2.7.7.60
   2-C-methyl-D-erythritol 4-phosphate + CTP + H+ -> 4-(cytidine 5-diphospho)-2-C-methyl-D-erythritol + Diphosphate  (cytoplasm)
   Genes: 272620.3.peg.3107
   MetaNetX MNXR69431

4. 4-(cytidine 5-diphospho)-2-C-methyl-D-erythritol kinase, EC 2.7.1.148
   4-(cytidine 5-diphospho)-2-C-methyl-D-erythritol + ATP -> 2-phospho-4-(cytidine 5-diphospho)-2-C-methyl-D-erythritol + ADP + H+  (cytoplasm)
   Genes: 272620.3.peg.2254
   MetaNetX MNXR1102

5. 2-C-methyl-D-erythritol 2,4-cyclodiphosphate synthase, EC 4.6.1.12
   2-phospho-4-(cytidine 5-diphospho)-2-C-methyl-D-erythritol -> 2-C-methyl-D-erythritol 2,4-cyclodiphosphate + CMP  (cytoplasm)
   Genes: 272620.3.peg.3106
   MetaNetX MNXR3474

6. 2C-methyl-D-erythritol 2,4 cyclodiphosphate dehydratase, EC 1.17.7.1
   2-C-methyl-D-erythritol 2,4-cyclodiphosphate + NADH -> 1-hydroxy-2-methyl-2-(E)-butenyl 4-diphosphate + H2O + NAD+  (cytoplasm)
   Genes: 272620.3.peg.2852
   MetaNetX MNXR55700

7. 1-hydroxy-2-methyl-2-(E)-butenyl 4-diphosphate reductase (dmpp), EC 1.17.1.2
   1-hydroxy-2-methyl-2-(E)-butenyl 4-diphosphate + H+ + NADH -> Dimethylallyl diphosphate + H2O + NAD+  (cytoplasm)
   Genes: 272620.3.peg.23
   MetaNetX MNXR68731

8. 4-hydroxy-3-methylbut-2-enyl diphosphate reductase (NADP), reversible, EC 1.17.1.2
   1-hydroxy-2-methyl-2-(E)-butenyl 4-diphosphate + H+ + NADPH <-> Dimethylallyl diphosphate + H2O + NADP+  (cytoplasm)
   Genes: 272620.3.peg.23
   MetaNetX MNXR71767

9. 1-hydroxy-2-methyl-2-(E)-butenyl 4-diphosphate reductase (ipdp), EC 1.17.1.2
   1-hydroxy-2-methyl-2-(E)-butenyl 4-diphosphate + H+ + NADH -> H2O + Isopentenyl diphosphate + NAD+  (cytoplasm)
   Genes: 272620.3.peg.23
   MetaNetX MNXR55660

10. isopentenyl-diphosphateNAD(P)+ oxidoreductase, EC 1.17.1.2
   1-hydroxy-2-methyl-2-(E)-butenyl 4-diphosphate + H+ + NADPH -> H2O + Isopentenyl diphosphate + NADP+  (cytoplasm)
   Genes: 272620.3.peg.23
   MetaNetX MNXR57060

Genes: 272620.3.peg.2254, 272620.3.peg.23, 272620.3.peg.190, 272620.3.376.peg, 272620.3.peg.2852, 272620.3.peg.3106, 272620.3.peg.3107

Subsystem: Terpenoid backbone biosynthesis